methanofuran biosynthesis in Marvinbryantia formatexigens DSM 14469
Subsystem of . (ModelSEED/MicrobiomeNotebooks), a genome-scale metabolic model of Marvinbryantia formatexigens DSM 14469. It holds 6 reactions.
The model file names no subsystems; reactions are grouped by the subsystem or pathway that their identifiers have in BiGG, VMH, KEGG or MetaCyc, so a group may be only a fragment of its pathway.

1. rxn43971_c0, EC 4.2.3.153
   2 Glyceraldehyde3-phosphate → (4-formyl-2-furyl)methyl phosphate + 2 H2O + Phosphate  (cytosol)

2. rxn47122_c0, EC 2.6.1.108
   L-Alanine + (4-formyl-2-furyl)methyl phosphate → 2-methylamine-furan phosphate + Pyruvate  (cytosol)

3. rxn48557_c0, EC 2.7.4.31
   ATP + H+ + 2-methylamine-furan phosphate → 5-(aminomethyl)-3-furanmethanol diphosphate + ADP  (cytosol)

4. rxn41725_c0, EC 2.5.1.131
   (2S)-2-azaniumyl-5-{[2-(4-hydroxyphenyl)ethyl]amino}-5-oxopentanoate + 5-(aminomethyl)-3-furanmethanol diphosphate → PPi + H+ + (2S)-2-azaniumyl-5-{[2-(4-{[5-(azaniumylmethyl)furan-3-yl]methoxy}phenyl)ethyl]amino}-5-oxopentanoate  (cytosol)

5. rxn42902_c0
   (2S)-2-azaniumyl-5-{[2-(4-{[5-(azaniumylmethyl)furan-3-yl]methoxy}phenyl)ethyl]amino}-5-oxopentanoate + 2 L-Glutamate → 2 H2O + methanofuran b  (cytosol)

6. rxn47516_c0, EC 6.3.4.24
   ATP + L-Glutamate + Tyramine → (2S)-2-azaniumyl-5-{[2-(4-hydroxyphenyl)ethyl]amino}-5-oxopentanoate + ADP + Phosphate + H+  (cytosol)